Cardiolipin Biosynthesis CL(16:0/18:0/18:0/18:4(6Z,9Z,12Z,15Z)) (SMP0238045, PW239792)

Organism: Homo sapiens
Category: Metabolite Pathway / Metabolic

Summary
Cardiolipin (CL) is an important component of the inner mitochondrial membrane where it constitutes about 20% of the total lipid composition. It is essential for the optimal function of numerous enzymes that are involved in mitochondrial energy metabolism (Wikipedia). Cardiolipin biosynthesis occurs mainly in the mitochondria, but there also exists an alternative synthesis route for CDP-diacylglycerol that takes place in the endoplasmic reticulum. This second route may supplement this pathway. All membrane-localized enzymes are coloured dark green in the image. First, dihydroxyacetone phosphate (or glycerone phosphate) from glycolysis is used by the cytosolic enzyme glycerol-3-phosphate dehydrogenase [NAD(+)] to synthesize sn-glycerol 3-phosphate. Second, the mitochondrial outer membrane enzyme glycerol-3-phosphate acyltransferase esterifies an acyl-group to the sn-1 position of sn-glycerol 3-phosphate to form 1-acyl-sn-glycerol 3-phosphate (lysophosphatidic acid or LPA). Third, the enzyme 1-acyl-sn-glycerol-3-phosphate acyltransferase converts LPA into phosphatidic acid (PA or 1,2-diacyl-sn-glycerol 3-phosphate) by esterifying an acyl-group to the sn-2 position of the glycerol backbone. PA is then transferred to the inner mitochondrial membrane to continue cardiolipin synthesis. Fourth, magnesium-dependent phosphatidate cytidylyltransferase catalyzes the conversion of PA into CDP-diacylglycerol. Fifth, CDP-diacylglycerol--glycerol-3-phosphate 3-phosphatidyltransferase synthesizes phosphatidylglycerophosphate (PGP). Sixth, phosphatidylglycerophosphatase and protein-tyrosine phosphatase dephosphorylates PGP to form phosphatidylglycerol (PG). Last, cardiolipin synthase catalyzes the synthesis of cardiolipin by transferring a phosphatidyl group from a second CDP-diacylglycerol to PG. It requires a divalent metal cation cofactor.

Reactions among these elements
1. Dihydroxyacetone phosphate + NADH => Glycerol 3-phosphate + NAD; catalysed by Glycerol-3-phosphate dehydrogenase [NAD(+)], cytoplasmic (GPD1)
2. LysoPA(16:0/0:0) + Stearoyl-CoA => PA(16:0/18:0) + Coenzyme A; catalysed by 1-Acyl-sn-glycerol-3-phosphate acyltransferase epsilon (AGPAT5)
3. Cytidine triphosphate + PA(16:0/18:0) => Pyrophosphate + CDP-DG(16:0/18:0); catalysed by Phosphatidate cytidylyltransferase 2 (CDS2)
4. CDP-DG(16:0/18:0) + Glycerol 3-phosphate => PGP(16:0/18:0) + Cytidine monophosphate; catalysed by CDP-diacylglycerol--glycerol-3-phosphate 3-phosphatidyltransferase, mitochondrial (PGS1)

Proteins
Glycerol-3-phosphate dehydrogenase [NAD(+)], cytoplasmic (GPD1, P21695); 1-Acyl-sn-glycerol-3-phosphate acyltransferase epsilon (AGPAT5, Q9NUQ2); Phosphatidate cytidylyltransferase 2 (CDS2, O95674); CDP-diacylglycerol--glycerol-3-phosphate 3-phosphatidyltransferase, mitochondrial (PGS1, Q32NB8); Phosphatidylglycerophosphatase and protein-tyrosine phosphatase 1 (PTPMT1, Q8WUK0); Cardiolipin synthase (CRLS1, Q9UJA2); Glycerol-3-phosphate acyltransferase

Genes in the diagram
GPAM

Metabolites
CDP-DG(16:0/18:0); Coenzyme A; Cytidine monophosphate; Cytidine triphosphate; Dihydroxyacetone phosphate; Glycerol 3-phosphate; Hydrogen Ion; LysoPA(16:0/0:0); NAD; NADH; PA(16:0/18:0); PG(16:0/16:0); PGP(16:0/18:0); Phosphate; Pyrophosphate; Stearoyl-CoA; Water

References
PMID 16678169, PMID 21173190, PMID 22409430, PMID 16460752, PMID 24549054, PMID 7772607, PMID 14702039, PMID 17974005